Porphyrin and chlorophyll metabolism in Nocardia pseudobrasiliensis
Subsystem of 45979.5 (emmamglass/ProbioticsAndWomensHealth), a genome-scale metabolic model of Nocardia pseudobrasiliensis. It holds 49 reactions and 71 genes.
The model file names no subsystems; reactions are grouped by the subsystem or pathway that their identifiers have in BiGG, VMH, KEGG or MetaCyc, so a group may be only a fragment of its pathway.
Identifiers like nfa:NFA_14400 are KEGG genes, often of other species, which seem to stand in for this genome's matching genes.

reaction | equation | compartment | EC | gene rule | PMID
rxn38136_c: (S)-4-Amino-5-oxopentanoate 4,5-aminomutase | L-Glutamate1-semialdehyde <-> 5-Aminolevulinate | cytosol | 5.4.3.8 | nfa:NFA_14400 or nod:FOH10_00010 or ami:Amir_3134 or ntp:CRH09_16400 or tpr:Tpau_0071 | -
rxn28081_c: 5-Aminolevulinate hydro-lyase(adding 5-aminolevulinate and | 2 5-Aminolevulinate -> 2 H2O + H+ + Porphobilinogen | cytosol | 4.2.1.24 | ntp:CRH09_36915 | -
rxn30743_c: (4-[2-carboxyethyl]-3-[carboxymethyl]pyrrol-2-yl)methyltransferase (hydrolysing) | 4 Porphobilinogen + H2O -> 4 NH3 + Hydroxymethylbilane | cytosol | 2.5.1.61, 4.3.1.8 | ntp:CRH09_36940 | -
rxn31104_c: Hydroxymethylbilane hydro-lyase(cyclizing) | Hydroxymethylbilane <-> H2O + UroporphyrinogenIII | cytosol | 4.2.1.75 | ntp:CRH09_36935 or talb:FTW19_05130 or ial:IALB_0540 or nno:NONO_c14160 or maur:BOH66_05770 | -
rxn35413_c: Uroporphyrinogen Methyltransferase | UroporphyrinogenIII + 2 S-Adenosyl-L-methionine <-> 2 S-Adenosyl-homocysteine + H+ + Precorrin 2 | cytosol | 2.1.1.107 | cfl:Cfla_1774 or ntp:CRH09_36935 or xce:Xcel_1626 or nod:FOH10_20805 | -
rxn03514_c: S-adenosyl-L-methionine:precorrin-4 C11 methyltransferase | S-Adenosyl-L-methionine + Precorrin 4 <-> Precorrin 5 + S-Adenosyl-homocysteine + H+ | cytosol | 2.1.1.133 | nad:NCTC11293_06410 | -
rxn30072_c: Precorrin-4 C11-Methyltransferase | Cobalt-precorrin 4 + S-Adenosyl-L-methionine <-> Cobalt-precorrin 5 + S-Adenosyl-homocysteine | cytosol | 2.1.1.133 | nad:NCTC11293_06410 | -
rxn03534_c: Precorrin 5 <=> Precorrin 6X | H2O + S-Adenosyl-L-methionine + Precorrin 5 <-> Precorrin 6A + S-Adenosyl-homocysteine + Acetate + 2 H+ | cytosol | 2.1.1.152 | nbr:O3I_037795 or ica:Intca_0163 or mbry:B1812_16085 | -
rxn03491_c: S-Adenosyl-L-Methionine:1-Precorrin-6Y C5,15-Methyltransferase (C-12-Decarboxylating) | Precorrin 6B + 2 S-Adenosyl-L-methionine <-> Precorrin 8 + CO2 + 2 S-Adenosyl-homocysteine + 2 H+ | cytosol | 2.1.1.132 | ntp:CRH09_17405 | -
rxn03513_c: S-Adenosyl-L-methionine:precorrin-3B C17-methyltransferase | Precorrin 3B + S-Adenosyl-L-methionine <-> Precorrin 4 + S-Adenosyl-homocysteine + 2 H+ | cytosol | 2.1.1.131 | ntp:CRH09_17425 | -
rxn04047_c: precorrin-3B C17-methyltransferase | Cobalt-precorrin 3 + S-Adenosyl-L-methionine <-> Cobalt-precorrin 4 + S-Adenosyl-homocysteine + H+ | cytosol | 2.1.1.131 | ntp:CRH09_17425 | -
rxn02775_c: S-Adenosyl-L-methionine:precorrin-4 C20-methyltransferase | S-Adenosyl-L-methionine + Precorrin 2 <-> Precorrin 3A + S-Adenosyl-homocysteine + H+ | cytosol | 2.1.1.130 | ntp:CRH09_17425 | -
rxn14270_c: S-adenosyl-L-methionine:cobalt-factor-II C20-methyltransferase | S-Adenosyl-L-methionine + Cobalt-precorrin 2 <-> Cobalt-factor III + S-Adenosyl-homocysteine + H+ | cytosol | 2.1.1.151 | ntp:CRH09_17425 | -
rxn07587_c: S-Adenosyl-L-Methionine:Cobalt-Precorrin-5B (C1)-Methyltransferase | S-Adenosyl-L-methionine + Cobalt-precorrin 5B <-> Cobalt-precorrin 6 + S-Adenosyl-homocysteine + H+ | cytosol | 2.1.1.195 | fpr:FP2_02770 or pth:PTH_0951 or fpra:CG447_11805 | -
rxn15933_c: S-adenosyl-L-methionine:bacteriochlorophyllide-d C20-methyltransferase | Bacteriochlorophyllide d + S-Adenosyl-L-methionine <-> Bacteriochlorophyllide c + S-Adenosyl-homocysteine + H+ | cytosol | 2.1.1.- | cag:Cagg_1211 | -
rxn38512_c: Magnesium Protoporphyrin Ix Methyltransferase | S-Adenosyl-L-methionine + H+ + Mg-protoporphyrin IX <-> Mg-Protoporphyrin IX 13-monomethyl ester + S-Adenosyl-homocysteine | cytosol | 2.1.1.11 | rom:EI983_05530 | -
rxn04050_c: precorrin-6A reductase | NADPH + 2 H+ + Cobalt-precorrin 6 <-> Cobalt-precorrin 6B + NADP | cytosol | 1.3.1.54 | nbr:O3I_026690 | -
rxn03532_c: precorrin-3A,NADH:oxygen oxidoreductase (20-hydroxylating) | NADH + O2 + 2 H+ + Precorrin 3A <-> H2O + NAD + Precorrin 3B | cytosol | 1.14.13.83 | ntp:CRH09_17450 | -
rxn03512_c: Precorrin 8X 11,12-methylmutase | Precorrin 8 + 3 H+ <-> Hydrogenobyrinate | cytosol | 5.4.1.2, 5.4.99.61 | nno:NONO_c34260 or nsp:BMF81_01282 or cthe:Chro_5334 or glp:Glo7428_4217 | -
rxn06887_c: rxn06887 | 2 H2O + 2 ATP + 2 L-Glutamine + Hydrogenobyrinate <-> 2 ADP + 2 Phosphate + 2 L-Glutamate + 2 H+ + Hydrogenobyrinate diamide | cytosol | 6.3.5.9 | ntp:CRH09_26195 | -
rxn03540_c: adenosylcobyric acid synthase (glutamine-hydrolysing) | Adenosyl cobyrinate diamide + 4 H2O + 4 ATP + 4 L-Glutamine <-> Adenosylcobyric acid + 4 ADP + 4 Phosphate + 4 L-Glutamate + 4 H+ | cytosol | 6.3.5.10 | mth:MTH_787 or ntp:CRH09_26235 | -
rxn06979_c: Cobyrinate:L-Glutamine Amido-Ligase (Adp-Forming) | 2 H2O + 2 ATP + 2 L-Glutamine + Cobyrinate <-> 2 ADP + 2 Phosphate + 2 L-Glutamate + 2 H+ + Cob(II)yrinate diamide | cytosol | 6.3.5.11 | ntp:CRH09_26195 | -
rxn10476_c: Hydrogenobyrinic-Acid-A,C-Diamide:Cobalt Cobalt-Ligase (Adp-Forming) | Hydrogenobyrinate diamide + H2O + ATP + Co2+ <-> Cob(II)yrinate diamide + ADP + Phosphate + 5 H+ | cytosol | 6.6.1.2 | ntp:CRH09_17465 | -
rxn24142_c: Adenosylcobinamide-Phosphate Synthase | (R)-1-Aminopropan-2-yl phosphate + ATP + Adenosylcobyric acid <-> Adenosyl cobinamide phosphate + ADP + Phosphate + H+ | cytosol | 6.3.1.10 | ntp:CRH09_12045 | -
rxn05054_c: adenosylcobyric acid:(R)-1-aminopropan-2-ol ligase (ADP-forming) | 1-Aminopropan-2-ol + ATP + Adenosylcobyric acid <-> Adenosyl cobinamide + ADP + Phosphate + H+ | cytosol | 6.3.1.10 | ntp:CRH09_12045 | -
rxn05029_c: ATP:cobinamide Cobeta-adenosyltransferase | Cobinamide + ATP <-> Triphosphate + Adenosyl cobinamide | cytosol | 2.5.1.17 | ntp:CRH09_07130 or nno:NONO_c55200 | -
rxn03535_c: ATP:cob(I)yrinic acid-a,c-diamide Cobeta-adenosyltransferase | Cob(I)yrinate diamide + ATP <-> Adenosyl cobyrinate diamide + Triphosphate | cytosol | 2.5.1.17 | ntp:CRH09_07130 or nno:NONO_c55200 | -
rxn08194_c: Atp:Cob(I)Alamin Co-Beta-Adenosyltransferase | Cbl + ATP <-> Calomide + Triphosphate | cytosol | 2.5.1.17 | ntp:CRH09_07130 or nno:NONO_c55200 | -
rxn19322_c: Cobs | Adenosylcobinamide-GDP + alpha-Ribazole <-> Calomide + H+ + GMP | cytosol | 2.7.8.26 | ntp:CRH09_12365 | -
rxn03492_c: precorrin-6Y:NADP+ oxidoreductase | NADP + Precorrin 6B <-> Precorrin 6A + NADPH + H+ | cytosol | 1.3.1.54 | nbr:O3I_026690 | -
rxn30256_c: Cobalt-Precorrin5A Hydrolase | H2O + Cobalt-precorrin 5 <-> Cobalt-precorrin 5B + H+ + Acetaldehyde | cytosol | 3.7.1.12 | noz:DMB37_09420 | -
rxn02774_c: S-Adenosyl-L-methionine:uroporphyrin-III C-methyltransferase | Precorrin 2 + NAD <-> NADH + 2 H+ + Sirohydrochlorin | cytosol | 1.3.1.76 | cfl:Cfla_1774 or xce:Xcel_1626 or nod:FOH10_20805 | -
rxn37661_c: Anaerobic Cobalt Chelatase | Co2+ + Sirohydrochlorin <-> Cobalt-precorrin 2 + 2 H+ | cytosol | 4.99.1.3 | kal:KALB_1452 or erz:ER308_09765 or lgo:JCM16774_2166 | -
rxn28987_c: Sirohydrochlorin Ferrochelatase | Fe2+ + Sirohydrochlorin <-> Siroheme + 2 H+ | cytosol | 4.99.1.4 | cfl:Cfla_1774 or xce:Xcel_1626 or nod:FOH10_20805 | -
rxn27432_c: Uroporphyrinogen Iii Decarboxylase | 4 H+ + UroporphyrinogenIII -> CoproporphyrinogenIII + 4 CO2 | cytosol | 4.1.1.37 | ntp:CRH09_24395 | -
rxn32318_c: Coproporphyrinogen-Iii:S-Adenosyl-L-Methionine Oxidoreductase(Decarboxylating) | 2 S-Adenosyl-L-methionine + CoproporphyrinogenIII <-> 2 CO2 + 2 L-Methionine + ProtoporphyrinogenIX + 2 5'-Deoxyadenosine | cytosol | 1.3.98.3, 1.3.99.22 | sti:Sthe_2394 or csr:Cspa_c34350 | -
rxn16331_c: protoporphyrinogen IX:menaquinone oxidoreductase | ProtoporphyrinogenIX + 3 mql7 <-> Protoporphyrin + 3 Menaquinol | cytosol | 1.3.5.3 | nsr:NS506_03685 or nah:F5544_23265 | -
rxn38539_c: Magnesium-protoporphyrin IX chelatase | Mg + Protoporphyrin + H2O + ATP <-> Mg-protoporphyrin IX + ADP + Phosphate + 3 H+ | cytosol | 6.6.1.1 | paut:Pdca_14000 or mtuh:I917_06755 or elq:Ga0102493_111846 or ntp:CRH09_26210 or nfr:ERS450000_05507 or mka:MK0192 | -
rxn30378_c: FCLT | Protoporphyrin + Fe2+ <-> Heme + 2 H+ | cytosol | 4.99.1.1 | ntp:CRH09_21605 or acij:JS278_00702 | -
rxn38143_c: Heme O Biosynthesis | H2O + Heme + Farnesyldiphosphate <-> hemeO + PPi + H+ | cytosol | 2.5.1.- | ntp:CRH09_22120 | -
rxn31241_c: Protoporphyrinogen Oxidase (Ppox) | 3 O2 + 2 ProtoporphyrinogenIX <-> 6 H2O + 2 Protoporphyrin | cytosol | 1.3.3.4 | masz:C9I28_14880 or ntp:CRH09_24390 or bbat:Bdt_3365 | -
rxn04052_c: precorrin-8X methylmutase | Cobalt-precorrin 8 <-> Cobyrinate + H+ | cytosol | 5.4.1.2, 5.4.99.60 | nno:NONO_c34260 or nsp:BMF81_01282 or cthe:Chro_5334 or glp:Glo7428_4217 | -
rxn28309_c: RXN-5285 | Divinylprotochlorophyllide + NADPH + H+ <-> Divinyl chlorophyllide a + NADP | cytosol | 1.3.1.33 | cgc:Cyagr_2400 | -
rxn02716_c: Chlorophyllide-a:NADP+ 7,8-oxidoreductase | Chlorophyllide + NADP <-> Protochlorophyllide + NADPH + H+ | cytosol | 1.3.1.33 | cgc:Cyagr_2400 | -
rxn38087_c: CobT | Dimethylbenzimidazole + Nicotinate ribonucleotide <-> H+ + Niacin + alpha-Ribazole 5'-phosphate | cytosol | 2.4.2.21 | bpsa:BBU_1201 or nno:NONO_c22910 or bpl:BURPS1106A_1037 | -
rxn03150_c: alpha-ribazole 5-phosphate phosphatase | alpha-Ribazole 5'-phosphate + H2O -> alpha-Ribazole + Phosphate | cytosol | 3.1.3.73 | sfi:SFUL_1878 or abai:IMCC26256_111430 or noz:DMB37_31585 | -
rxn06982_c: (3Z)-phycoerythrobilin:ferredoxin oxidoreductase | 15,16-Dihydrobiliverdin + 2 H+ + Reducedferredoxin <-> (3Z)-Phycoerythrobilin + Oxidizedferredoxin | cytosol | 1.3.7.3 | cmp:Cha6605_4071 | -
rxn35415_c: RXN-10642 | UroporphyrinogenI + 4 H+ -> CoproporphyrinogenI + 4 CO2 | cytosol | 4.1.1.37 | ntp:CRH09_24395 | -
rxn31826_c: Ferroxidase, Iron Ii:Oxygen Oxidoreductase | O2 + 4 H+ + 4 Fe2+ <-> 4 fe3 + 2 H2O | cytosol | 1.16.3.1 | ncy:NOCYR_0091 or ntp:CRH09_00570 | -

Genes: nad:NCTC11293_06410, noz:DMB37_09420, nfa:NFA_14400, nod:FOH10_00010, ami:Amir_3134, ntp:CRH09_16400, tpr:Tpau_0071, nbr:O3I_037795, ica:Intca_0163, mbry:B1812_16085, sfi:SFUL_1878, abai:IMCC26256_111430, noz:DMB37_31585, kal:KALB_1452, erz:ER308_09765, lgo:JCM16774_2166, nno:NONO_c34260, nsp:BMF81_01282, cthe:Chro_5334, glp:Glo7428_4217, cfl:Cfla_1774, xce:Xcel_1626, nod:FOH10_20805, ntp:CRH09_36935, ntp:CRH09_12365, paut:Pdca_14000, mtuh:I917_06755, elq:Ga0102493_111846, ntp:CRH09_26210, nfr:ERS450000_05507, mka:MK0192, cgc:Cyagr_2400, mth:MTH_787, ntp:CRH09_26235, bpsa:BBU_1201, nno:NONO_c22910, bpl:BURPS1106A_1037, ntp:CRH09_21605, acij:JS278_00702, talb:FTW19_05130, ial:IALB_0540, nno:NONO_c14160, maur:BOH66_05770, ntp:CRH09_17405, ntp:CRH09_36940, ntp:CRH09_17425, cmp:Cha6605_4071, ntp:CRH09_12045, nsr:NS506_03685, nah:F5544_23265, fpr:FP2_02770, pth:PTH_0951, fpra:CG447_11805, ntp:CRH09_22120, masz:C9I28_14880, ntp:CRH09_24390, bbat:Bdt_3365, ntp:CRH09_24395, ntp:CRH09_07130, nno:NONO_c55200, ncy:NOCYR_0091, ntp:CRH09_00570, cag:Cagg_1211, rom:EI983_05530, nbr:O3I_026690, ntp:CRH09_36915, ntp:CRH09_17465, sti:Sthe_2394, csr:Cspa_c34350, ntp:CRH09_26195, ntp:CRH09_17450